Xylene degradation in Sphingopyxis alaskensis (strain DSM 13593 / LMG 18877 / RB2256)
Subsystem of Path2Models BMID000000141512, a genome-scale metabolic model of Sphingopyxis alaskensis (strain DSM 13593 / LMG 18877 / RB2256). It holds 7 reactions and 8 genes.
The model assigns no subsystems; reactions are grouped by the KEGG pathway of their KEGG reaction, so a group may be only a fragment of its pathway. Arrows are two-way because the pipeline did not curate directions.

1. R02601 (MNXR3976_i), EC 4.2.1.-, 4.2.1.80
   H2O + 2-Hydroxy-2,4-pentadienoate <=> 4-hydroxy-2-oxopentanoate  (intracellular)
   Genes: Sala_3044 or MetaCyc_GHHY_3087_MONOMER

2. 4-hydroxy-2-oxopentanoate pyruvate-lyase (acetaldehyde-forming) (MNXR2997_i), EC 4.1.3.39
   pyruvate + acetaldehyde <=> 4-hydroxy-2-oxopentanoate  (intracellular)

3. R05247 (MNXR15981_i), EC 1.13.11.-, 1.14.12.-
   H(+) + NADH(2-) + dioxygen + p-cumate <=> cis-5,6-dihydroxy-4-isopropylcyclohexa-1,3-dienecarboxylate + NAD(+)  (intracellular)
   Genes: Sala_1971

4. acetaldehyde:NAD+ oxidoreductase (CoA-acetylating) (MNXR353_i), EC 1.2.1.10
   H(+) + NADH(2-) + acetyl-CoA(4-) <=> CoA + acetaldehyde + NAD(+)  (intracellular)
   Genes: MetaCyc_GHHY_154_MONOMER or MetaCyc_GHHY_639_MONOMER or MetaCyc_GHHY_784_MONOMER or MetaCyc_GHHY_1836_MONOMER

5. R05297 (MNXR55808_i), EC 4.2.1.132, 4.2.1.80
   2-Hydroxy-cis-hex-2,4-dienoate + H2O <=> 4-hydroxy-2-oxohexanoate  (intracellular)
   Genes: Sala_3044

6. R05298 (MNXR2998_i), EC 4.1.3.-, 4.1.3.39
   pyruvate + propanal <=> 4-hydroxy-2-oxohexanoate  (intracellular)

7. 2-Hydroxy-5-methyl-cis,cis-muconate 2-Oxo-5-methyl-cis-muconate isomerase (MNXR30526_i), EC 5.3.2.-
   2-Hydroxy-5-methyl-cis,cis-muconate <=> 5-methyl-2-oxo-3-hexene-1,6-dioate  (intracellular)
   Genes: Sala_2346

Genes: Sala_3044, MetaCyc_GHHY_3087_MONOMER, Sala_1971, Sala_2346, MetaCyc_GHHY_154_MONOMER, MetaCyc_GHHY_639_MONOMER, MetaCyc_GHHY_784_MONOMER, MetaCyc_GHHY_1836_MONOMER